iCTH736 (maranasgroup/iCTH669): Fructose and mannose metabolism
Organism: an organism or community that the file does not name
7 reactions and 9 genes.
The model file names no subsystems; reactions are grouped by the subsystem or pathway that their identifiers have in BiGG, VMH, KEGG or MetaCyc, so a group may be only a fragment of its pathway.

1. D sorbitol dehydrogenase  D fructose producing (SBTD_D2), EC 1.1.1.14, 1.1.1.15
   NAD_c + Sorbitol_c → D Fructose c + H plus c + NADH_c  (cytosol)
   Genes: CLO1313_RS09270_CDS_1 or CLO1313_RS00395_CDS_1

2. ketoexokinase (D-fructose:ATP) (KHK), EC 2.7.1.3
   ATP_c + D Fructose c → ADP_c + D-Fructose 1-phosphate + H plus c  (cytosol)
   Genes: GenBank_Carbohydrate_kinase_FGGY__like_protein or GenBank_transcriptional_activator_Baf_family

3. D-Fructose 1-phosphate D-glyceraldehyde-3-phosphate-lyase (FPGLP), EC 4.1.2.13
   D-Fructose 1-phosphate → Glycerone phosphate c + D Glyceraldehyde c  (cytosol)
   Genes: GenBank_fructose__1_6__bisphosphate_aldolase_class_II

4. GDP-L-fucose synthase (GFUCS), EC 1.1.1.271
   GDP L fucose c + NADP_c ⇌ GDP 4 dehydro D rhamnose c + H plus c + NADPH_c  (cytosol)

5. Mannose 1 phosphate guanylyltransferase (MAN1PT), EC 2.7.7.13
   GTP_c + D Mannose1 phosphate c → GDP mannose c + PPi_c  (cytosol)
   Genes: CLO1313_RS05760_CDS_1 or CLO1313_RS13370_CDS_1 or CLO1313_RS03450_CDS_1

6. D-mannose-6-phosphate aldose-ketose-isomerase (MPAKI), EC 5.3.1.8
   D mannose 6 phosphate c ⇌ D fructose 6 phosphate c  (cytosol)
   Genes: CLO1313_RS03465_CDS_1

7. Fucose-1-phosphate guanylyltransferase (F1PGT), EC 2.7.7.30
   L Fuculose1 phosphate c + GTP_c → GDP L fucose c + PPi_c  (cytosol)

Genes: GenBank_Carbohydrate_kinase_FGGY__like_protein, GenBank_transcriptional_activator_Baf_family, GenBank_fructose__1_6__bisphosphate_aldolase_class_II, CLO1313_RS09270_CDS_1, CLO1313_RS00395_CDS_1, CLO1313_RS05760_CDS_1, CLO1313_RS13370_CDS_1, CLO1313_RS03450_CDS_1, CLO1313_RS03465_CDS_1